Thiamine metabolism - Listeria monocytogenes CFSAN006122
KEGG pathway lmv00730
Organism: Listeria monocytogenes CFSAN006122 (Prokaryotes > Bacteria > Bacilli > Listeria)
Genes are placed on KEGG's reference pathway by orthology. The organism may not use every step.
Class: Metabolism > Metabolism of cofactors and vitamins

Thiamine salvage pathway, HMP/HET => TMP (module M00899, complete in this genome)
1. 5-(2-Hydroxyethyl)-4-methylthiazole => 4-Methyl-5-(2-phosphooxyethyl)thiazole. ATP + 5-(2-Hydroxyethyl)-4-methylthiazole <=> ADP + 4-Methyl-5-(2-phosphooxyethyl)thiazole (R04448, EC 2.7.1.50). Catalysed by hydroxyethylthiazole kinase: thiM (Y193_14210).
2. New starting compound: 4-Amino-5-hydroxymethyl-2-methylpyrimidine => 4-Amino-2-methyl-5-(phosphooxymethyl)pyrimidine. ATP + 4-Amino-5-hydroxymethyl-2-methylpyrimidine <=> ADP + 4-Amino-2-methyl-5-(phosphooxymethyl)pyrimidine (R03471, EC 2.7.1.49). Catalysed by hydroxymethylpyrimidine/phosphomethylpyrimidine kinase: thiD (Y193_14205).
3. 4-Amino-2-methyl-5-(phosphooxymethyl)pyrimidine => 4-Amino-5-hydroxymethyl-2-methylpyrimidine diphosphate. ATP + 4-Amino-2-methyl-5-(phosphooxymethyl)pyrimidine <=> ADP + 4-Amino-5-hydroxymethyl-2-methylpyrimidine diphosphate (R04509, EC 2.7.4.7). Catalysed by hydroxymethylpyrimidine/phosphomethylpyrimidine kinase: thiD.
4. 4-Amino-5-hydroxymethyl-2-methylpyrimidine diphosphate + 4-Methyl-5-(2-phosphooxyethyl)thiazole => Thiamin monophosphate. 4-Amino-5-hydroxymethyl-2-methylpyrimidine diphosphate + 4-Methyl-5-(2-phosphooxyethyl)thiazole <=> Diphosphate + Thiamin monophosphate (R03223, EC 2.5.1.3). Catalysed by thiamine-phosphate pyrophosphorylase: Y193_14200.

Further reactions
* Adenylyl-[sulfur-carrier protein] => Thiocarboxy-[sulfur-carrier protein]. [Enzyme]-S-sulfanylcysteine + Adenylyl-[sulfur-carrier protein] + Reduced acceptor <=> AMP + Thiocarboxy-[sulfur-carrier protein] + [Enzyme]-cysteine + Acceptor (R07461, EC 2.8.1.4). Catalysed by tRNA uracil 4-sulfurtransferase: thiI (Y193_07740).
* 4-Amino-5-hydroxymethyl-2-methylpyrimidine diphosphate + 2-(2-Carboxy-4-methylthiazol-5-yl)ethyl phosphate => Thiamin monophosphate. 4-Amino-5-hydroxymethyl-2-methylpyrimidine diphosphate + 2-(2-Carboxy-4-methylthiazol-5-yl)ethyl phosphate <=> Thiamin monophosphate + Diphosphate + CO2 (R10712, EC 2.5.1.3). Catalysed by thiamine-phosphate pyrophosphorylase: Y193_14200.
* Thiamin monophosphate => Thiamine. Thiamin monophosphate + H2O <=> Thiamine + Orthophosphate (R02135, EC 3.1.3.100). Catalysed by ribosome biogenesis GTPase / thiamine phosphate phosphatase: rsgA (Y193_06470), rsgA (Y193_09050).
* Thiamine => Thiamin diphosphate. ATP + Thiamine <=> AMP + Thiamin diphosphate (R00619, EC 2.7.6.2). Catalysed by thiamine pyrophosphokinase: Y193_06480.
* Thiamin diphosphate => Thiamin monophosphate. Thiamin diphosphate + H2O <=> Thiamin monophosphate + Orthophosphate (R00615, EC 3.6.1.-). Catalysed by ribosome biogenesis GTPase / thiamine phosphate phosphatase: rsgA.
* Thiamin diphosphate => Thiamin triphosphate. Thiamin diphosphate + ADP <=> Thiamin triphosphate + AMP (R11319, EC 2.7.4.3). Catalysed by adenylate kinase: Y193_02550.
* Thiamine => 4-Amino-5-hydroxymethyl-2-methylpyrimidine + 5-(2-Hydroxyethyl)-4-methylthiazole. Thiamine + H2O <=> 4-Amino-5-hydroxymethyl-2-methylpyrimidine + 5-(2-Hydroxyethyl)-4-methylthiazole + H+ (R02133, EC 3.5.99.2). Catalysed by thiaminase (transcriptional activator TenA): tenA (Y193_14215).
* 4-Amino-5-aminomethyl-2-methylpyrimidine => 4-Amino-5-hydroxymethyl-2-methylpyrimidine. 4-Amino-5-aminomethyl-2-methylpyrimidine + H2O <=> 4-Amino-5-hydroxymethyl-2-methylpyrimidine + Ammonia (R09993, EC 3.5.99.2). Catalysed by thiaminase (transcriptional activator TenA): tenA.
* D-Glyceraldehyde 3-phosphate + Pyruvate => 1-Deoxy-D-xylulose 5-phosphate. Pyruvate + D-Glyceraldehyde 3-phosphate <=> 1-Deoxy-D-xylulose 5-phosphate + CO2 (R05636, EC 2.2.1.7). Catalysed by 1-deoxy-D-xylulose-5-phosphate synthase: dxs (Y193_08885).
* [Enzyme]-cysteine + L-Cysteine => [Enzyme]-S-sulfanylcysteine. [Enzyme]-cysteine + L-Cysteine <=> [Enzyme]-S-sulfanylcysteine + L-Alanine (R07460, EC 2.8.1.7). Catalysed by cysteine desulfurase: Y193_05455, Y193_07735, Y193_08140.

Modules complete in this genome
* Thiamine salvage pathway, HMP/HET => TMP (M00899)
